One subsystem of eciML1515-basic (HanhanXioyoge/ECOMAP), a genome-scale metabolic model of Escherichia coli str. K-12 substr. MG1655: 74 reactions and 59 genes.
The model file names no subsystems; reactions are grouped by the subsystem or pathway that their identifiers have in BiGG, VMH, KEGG or MetaCyc, so a group may be only a fragment of its pathway.

1. 3-hydroxybenzoyl-CoA thioesterase
   3-hydroxybenzoyl-CoA + H2O + 78.5057 prot_pool => 3-Hydroxybenzoate + Coenzyme A  (cytosol)
   Genes: entH [b0597]

2. Enterobacterial common antigen transferase (flippase, cytoplasm to periplasm)
   Undecaprenyl-diphospho N-acetylglucosamine-N-acetylmannosaminuronate-N-acetamido-4,6-dideoxy-D-galactose [cytosol] + 0.480342 prot_pool [cytosol] => Undecaprenyl-diphospho N-acetylglucosamine-N-acetylmannosaminuronate-N-acetamido-4,6-dideoxy-D-galactose [periplasm]
   Genes: wzxE [b3792]

3. Enterobacterial common antigen polymerase (periplasm)
   2 Undecaprenyl-diphospho N-acetylglucosamine-N-acetylmannosaminuronate-N-acetamido-4,6-dideoxy-D-galactose [periplasm] + 0.972286 prot_pool [cytosol] => (enterobacterial common antigen)x2 undecaprenyl-diphosphate [periplasm] + H+ [periplasm] + Undecaprenyl diphosphate [periplasm]
   Genes: wzzE [b3785] and wzyE [b3793]

4. Enterobacterial common antigen polymerase (periplasm)
   (enterobacterial common antigen)x2 undecaprenyl-diphosphate [periplasm] + Undecaprenyl-diphospho N-acetylglucosamine-N-acetylmannosaminuronate-N-acetamido-4,6-dideoxy-D-galactose [periplasm] + 0.972286 prot_pool [cytosol] => (enterobacterial common antigen)x3 undecaprenyl-diphosphate [periplasm] + H+ [periplasm] + Undecaprenyl diphosphate [periplasm]
   Genes: wzzE [b3785] and wzyE [b3793]

5. Enterobacterial common antigen polymerase (periplasm)
   (enterobacterial common antigen)x3 undecaprenyl-diphosphate [periplasm] + Undecaprenyl-diphospho N-acetylglucosamine-N-acetylmannosaminuronate-N-acetamido-4,6-dideoxy-D-galactose [periplasm] + 0.972286 prot_pool [cytosol] => (enterobacterial common antigen)x4 undecaprenyl-diphosphate [periplasm] + H+ [periplasm] + Undecaprenyl diphosphate [periplasm]
   Genes: wzzE [b3785] and wzyE [b3793]

6. Enterobacterial common antigen (x4) O-antigen ligase (periplasm)
   Core oligosaccharide lipid A [periplasm] + (enterobacterial common antigen)x4 undecaprenyl-diphosphate [periplasm] + 0.768913 prot_pool [cytosol] => (enterobacterial common antigen)x4 core oligosaccharide lipid A [periplasm] + H+ [periplasm] + Undecaprenyl diphosphate [periplasm]
   Genes: waaL [b3622]

7. Enterobacterial common antigen (x4) core oligosaccharide lipid A transport via ABC system (periplasm to extracellular)
   ATP [cytosol] + (enterobacterial common antigen)x4 core oligosaccharide lipid A [periplasm] + H2O [cytosol] + 0.601009 prot_pool [cytosol] => ADP [cytosol] + (enterobacterial common antigen)x4 core oligosaccharide lipid A [extracellular space] + H+ [cytosol] + Phosphate [cytosol]
   Genes: lptG [b4262] and lptF [b4261] and lptC [b3199] and lptB [b3201] and lptA [b3200] and lptD [b0054] and lptE [b0641]

8. Lipid A core kinase (periplasm)
   Core oligosaccharide lipid A [periplasm] + Undecaprenyl diphosphate [periplasm] + 1.26657 prot_pool [cytosol] => Core oligosaccharide lipid A diphosphate [periplasm] + Undecaprenyl phosphate [periplasm]
   Genes: lpxT [b2174]

9. Core oligosaccharide lipid A diphosphate transport via ABC system (periplasm to extracellular)
   ATP [cytosol] + Core oligosaccharide lipid A diphosphate [periplasm] + H2O [cytosol] + 0.601009 prot_pool [cytosol] => ADP [cytosol] + Core oligosaccharide lipid A diphosphate [extracellular space] + H+ [cytosol] + Phosphate [cytosol]
   Genes: lptG [b4262] and lptF [b4261] and lptC [b3199] and lptB [b3201] and lptA [b3200] and lptD [b0054] and lptE [b0641]

10. Undecaprenyl phosphate transport (cytoplasm to periplasm)
   Undecaprenyl phosphate [periplasm] => Undecaprenyl phosphate [cytosol]

11. Undecaprenyl phosphate-L-Ara4FN transferase
   Undecaprenyl phosphate + Uridine 5''-diphospho-{beta}-4-deoxy-4-formamido-L-arabinose + 8.85675 prot_pool => Undecaprenyl phosphate-4-amino-4-formyl-L-arabinose + UDP  (cytosol)
   Genes: arnC [b2254]

12. Undecaprenyl phosphate-L-Ara4FN formylase
   H2O + Undecaprenyl phosphate-4-amino-4-formyl-L-arabinose + 0.353761 prot_pool => Formate + Undecaprenyl phosphate-4-amino-4-deoxy-L-arabinose  (cytosol)
   Genes: arnD [b2256]

13. Transport (cytoplasm to periplasm)
   Undecaprenyl phosphate-4-amino-4-deoxy-L-arabinose [cytosol] + 0.280737 prot_pool [cytosol] => Undecaprenyl phosphate-4-amino-4-deoxy-L-arabinose [periplasm]
   Genes: arnF [b2258] and arnE [b4544]

14. 4-amino-4-deoxy-L-arabinotransferase (LPS lipid A modification, periplasmic face of membrane))
   Core oligosaccharide lipid A [periplasm] + Undecaprenyl phosphate-4-amino-4-deoxy-L-arabinose [periplasm] + 3.63107 prot_pool [cytosol] => 4-Amino-4-deoxy-L-arabinose modified core oligosaccharide lipid A [periplasm] + Undecaprenyl phosphate [periplasm]
   Genes: arnT [b2257]

15. Arabinose modified core oligosaccharide lipid A transport via ABC system (periplasm to extracellular)
   4-Amino-4-deoxy-L-arabinose modified core oligosaccharide lipid A [periplasm] + ATP [cytosol] + H2O [cytosol] + 0.601009 prot_pool [cytosol] => 4-Amino-4-deoxy-L-arabinose modified core oligosaccharide lipid A [extracellular space] + ADP [cytosol] + H+ [cytosol] + Phosphate [cytosol]
   Genes: lptG [b4262] and lptF [b4261] and lptC [b3199] and lptB [b3201] and lptA [b3200] and lptD [b0054] and lptE [b0641]

16. KDO(2)-lipid IV A transport via ABC system (periplasm to extracellular)
   ATP [cytosol] + H2O [cytosol] + KDO(2)-lipid [periplasm] + 6.52595 prot_pool [cytosol] => ADP [cytosol] + H+ [cytosol] + KDO(2)-lipid [extracellular space] + Phosphate [cytosol]
   Genes: lptG [b4262] and lptF [b4261] and lptC [b3199] and lptB [b3201] and lptA [b3200] and lptD [b0054] and lptE [b0641]

17. 3-deoxy -D-manno-octulosonic -acid 8-phosphate synthase, EC 2.5.1.55
   D-Arabinose 5-phosphate + H2O + Phosphoenolpyruvate + 0.0856472 prot_pool => 3-Deoxy-D-manno-octulosonate 8-phosphate + Phosphate  (cytosol)
   Genes: kdsA [b1215]

18. 3-deoxy-manno-octulosonate-8-phosphatase, EC 3.1.3.45
   H2O + 3-Deoxy-D-manno-octulosonate 8-phosphate + 0.250213 prot_pool => 3-Deoxy-D-manno-2-octulosonate + Phosphate  (cytosol)
   Genes: kdsC [b3198]

19. 3-deoxy-manno-octulosonate cytidylyltransferase, EC 2.7.7.38
   CTP + 3-Deoxy-D-manno-2-octulosonate + 0.463607 prot_pool => CMP-3-deoxy-D-manno-octulosonate + Diphosphate  (cytosol)
   Genes: kdsB [b0918]

20. 3-deoxy-D-manno-octulosonic acid transferase, EC 2.4.99.12
   CMP-3-deoxy-D-manno-octulosonate + 2,3,2'3'-Tetrakis(beta-hydroxymyristoyl)-D-glucosaminyl-1,6-beta-D-glucosamine 1,4'-bisphosphate + 0.898962 prot_pool => CMP + H+ + KDO-lipid  (cytosol)
   Genes: waaA [b3633]

21. 3-deoxy-D-manno-octulosonic acid transferase, EC 2.4.99.13
   CMP-3-deoxy-D-manno-octulosonate + KDO-lipid + 0.898962 prot_pool => CMP + H+ + KDO(2)-lipid  (cytosol)
   Genes: waaA [b3633]

22. Endotoxin Synthesis (lauroyl transferase), EC 2.3.1.241
   Dodecanoyl-ACP (n-C12:0ACP) + KDO(2)-lipid + 0.0750785 prot_pool => Acyl carrier protein + KDO(2)-lipid IV(A) with laurate  (cytosol)
   Genes: lpxL [b1054]

23. UDP-N-acetylglucosamine acyltransferase (reversible), EC 2.3.1.129
   Acyl carrier protein + UDP-3-O-(3-hydroxytetradecanoyl)-N-acetylglucosamine + 0.971429 prot_pool => (R)-3-Hydroxytetradecanoyl-[acyl-carrier protein] + UDP-N-acetyl-D-glucosamine  (cytosol)
   Genes: acpP [b1094] and lpxA [b0181]

24. UDP-3-O-(3-hydroxymyristoyl)glucosamine acyltransferase, EC 2.3.1.191
   (R)-3-Hydroxytetradecanoyl-[acyl-carrier protein] + UDP-3-O-(3-hydroxytetradecanoyl)-D-glucosamine + 0.435242 prot_pool => Acyl carrier protein + H+ + UDP-2,3-bis(3-hydroxytetradecanoyl)glucosamine  (cytosol)
   Genes: lpxD [b0179]

25. Lipid A disaccaride synthase, EC 2.4.1.182
   2,3-Bis(3-hydroxytetradecanoyl)-beta-D-glucosaminyl 1-phosphate + UDP-2,3-bis(3-hydroxytetradecanoyl)glucosamine + 0.010722 prot_pool => H+ + Lipid A Disaccharide + UDP  (cytosol)
   Genes: lpxB [b0182]

26. Tetraacyldisaccharide 4'kinase, EC 2.7.1.130
   ATP + Lipid A Disaccharide + 4.1191 prot_pool => ADP + H+ + 2,3,2'3'-Tetrakis(beta-hydroxymyristoyl)-D-glucosaminyl-1,6-beta-D-glucosamine 1,4'-bisphosphate  (cytosol)
   Genes: lpxK [b0915]

27. UDP-sugar hydrolase, EC 3.6.1.54
   H2O + UDP-2,3-bis(3-hydroxytetradecanoyl)glucosamine + 0.263723 prot_pool => 2 H+ + 2,3-Bis(3-hydroxytetradecanoyl)-beta-D-glucosaminyl 1-phosphate + UMP  (cytosol)
   Genes: lpxH [b0524]

28. UDP-N-acetylglucosamine acyltransferase, EC 2.3.1.129
   (R)-3-Hydroxytetradecanoyl-[acyl-carrier protein] + UDP-N-acetyl-D-glucosamine + 0.971429 prot_pool => Acyl carrier protein + UDP-3-O-(3-hydroxytetradecanoyl)-N-acetylglucosamine  (cytosol)
   Genes: acpP [b1094] and lpxA [b0181]

29. UDP-3-O-acetylglucosamine deacetylase, EC 3.5.1.108
   H2O + UDP-3-O-(3-hydroxytetradecanoyl)-N-acetylglucosamine + 17.3076 prot_pool => Acetate + UDP-3-O-(3-hydroxytetradecanoyl)-D-glucosamine  (cytosol)
   Genes: lpxC [b0096]

30. Endotoxin Synthesis (myristoyl transferase), EC 2.3.1.243
   KDO(2)-lipid IV(A) with laurate + Myristoyl-ACP (n-C14:0ACP) + 5.09203 prot_pool => Acyl carrier protein + KDO(2)-lipid (A)  (cytosol)
   Genes: lpxM [b1855]

31. Heptosyltransferase I (LPS core synthesis), EC 2.4
   ADP-L-glycero-D-manno-heptose + KDO(2)-lipid (A) + 1.26311 prot_pool => ADP + H+ + Heptosyl-kdo2-lipidA  (cytosol)
   Genes: waaC [b3621]

32. Heptosyltransferase II (LPS core synthesis), EC 2
   ADP-L-glycero-D-manno-heptose + Heptosyl-kdo2-lipidA + 1.01856 prot_pool => ADP + H+ + Heptosyl-heptosyl-kdo2-lipidA  (cytosol)
   Genes: waaF [b3620]

33. LPS heptose kinase I (LPS core synthesis)
   ATP + Heptosyl-heptosyl-kdo2-lipidA + 35.9201 prot_pool => ADP + H+ + Phospho-heptosyl-heptosyl-kdo2-lipidA  (cytosol)
   Genes: waaP [b3630]

34. Heptosyltransferase III (LPS core synthesis)
   ADP-L-glycero-D-manno-heptose + Phospho-heptosyl-heptosyl-kdo2-lipidA + 3.81561 prot_pool => ADP + H+ + Heptosyl-phospho-heptosyl-heptosyl-kdo2-lipidA  (cytosol)
   Genes: waaQ [b3632]

35. LPS heptose kinase II (LPS core synthesis)
   ATP + Heptosyl-phospho-heptosyl-heptosyl-kdo2-lipidA + 12.2911 prot_pool => ADP + H+ + Phospho-heptosyl-phospho-heptosyl-heptosyl-kdo2-lipidA  (cytosol)
   Genes: waaY [b3625]

36. 3-deoxy-D-manno-octulosonic acid transferase III (LPS core biosynthesis)
   CMP-3-deoxy-D-manno-octulosonate + Phospho-heptosyl-phospho-heptosyl-heptosyl-kdo2-lipidA + 9.76579 prot_pool => CMP + H+ + Kdo-phospho-heptosyl-phospho-heptosyl-heptosyl-kdo2-lipidA  (cytosol)
   Genes: waaZ [b3624]

37. Rhamnosyltransferase I (LPS core biosynthesis)
   DTDP-L-rhamnose + Kdo-phospho-heptosyl-phospho-heptosyl-heptosyl-kdo2-lipidA + 4.53338 prot_pool => DTDP + H+ + Inner core oligosaccharide lipid A (E coli)  (cytosol)
   Genes: waaS [b3629]

38. Glucosyltransferase I (LPS core synthesis)
   Inner core oligosaccharide lipid A (E coli) + UDPglucose + 3.15631 prot_pool => Glucosyl-inner core oligosaccharide lipid A + H+ + UDP  (cytosol)
   Genes: waaG [b3631]

39. Galactosyltransferase I (LPS core synthesis)
   Glucosyl-inner core oligosaccharide lipid A + UDPglucose + 3.19546 prot_pool => Galactosyl-glucosyl-inner core oligosaccharide lipid A + H+ + UDP  (cytosol)
   Genes: waaB [b3628]

40. Glucosyltransferase II (LPS core synthesis)
   Galactosyl-glucosyl-inner core oligosaccharide lipid A + UDPglucose + 0.23552 prot_pool => Glucosyl-galactosyl-glucosyl-inner core oligosaccharide lipid A + H+ + UDP  (cytosol)
   Genes: waaO [b3627]

41. Glucosyltransferase III (LPS core synthesis)
   Glucosyl-galactosyl-glucosyl-inner core oligosaccharide lipid A + UDPglucose + 2.29549 prot_pool => Glucosyl-glucosyl-galactosyl-glucosyl-inner core oligosaccharide lipid A + H+ + UDP  (cytosol)
   Genes: waaJ [b3626]

42. Heptosyltransferase IV (LPS core synthesis), EC 2.4.1.56
   ADP-L-glycero-D-manno-heptose + Glucosyl-glucosyl-galactosyl-glucosyl-inner core oligosaccharide lipid A + 1.87121 prot_pool => ADP + Core oligosaccharide lipid A + H+  (cytosol)
   Genes: waaU [b3623]

43. Core oligosaccharide lipid A transport via ABC system (periplasm)
   ATP [cytosol] + Core oligosaccharide lipid A [cytosol] + H2O [cytosol] + 3.65216 prot_pool [cytosol] => ADP [cytosol] + Core oligosaccharide lipid A [periplasm] + H+ [cytosol] + Phosphate [cytosol]
   Genes: msbA [b0914]

44. Core oligosaccharide lipid A transport via ABC system (periplasm to extracellular)
   ATP [cytosol] + Core oligosaccharide lipid A [periplasm] + H2O [cytosol] + 1.38296 prot_pool [cytosol] => ADP [cytosol] + Core oligosaccharide lipid A [extracellular space] + H+ [cytosol] + Phosphate [cytosol]
   Genes: lptE [b0641] and lptA [b3200] and lptG [b4262] and lptB [b3201] and lptC [b3199] and lptD [b0054] and lptF [b4261]

45. Core oligosaccharide lipid A:hexadecanoate transferase (n-C16:0) (extracellular membrane)
   Core oligosaccharide lipid A [extracellular space] + H+ [extracellular space] + Hexadecanoate (n-C16:0) [extracellular space] + 0.306447 prot_pool [cytosol] => H2O [extracellular space] + Hepta-acylated core oligosaccharide lipid A (E. coli) [extracellular space]
   Genes: pagP [b0622]

46. O16 anitgen (x4) ligase (periplasm)
   Core oligosaccharide lipid A [periplasm] + (O16 antigen)x4 undecaprenyl diphosphate [periplasm] + 0.769359 prot_pool [cytosol] => H+ [periplasm] + (O16 antigen)x4 core oligosaccharide lipid A [periplasm] + Undecaprenyl diphosphate [periplasm]
   Genes: waaL [b3622]

47. O16 antigen (x4) core oligosaccharide lipid A transport via ABC system (periplasm to extracellular)
   ATP [cytosol] + H2O [cytosol] + (O16 antigen)x4 core oligosaccharide lipid A [periplasm] + 5.80432 prot_pool [cytosol] => ADP [cytosol] + H+ [cytosol] + (O16 antigen)x4 core oligosaccharide lipid A [extracellular space] + Phosphate [cytosol]
   Genes: lptG [b4262] and lptF [b4261] and lptC [b3199] and lptB [b3201] and lptA [b3200] and lptD [b0054] and lptE [b0641]

48. Lipid A transport via ABC system (periplasm)
   ATP [cytosol] + H2O [cytosol] + KDO(2)-lipid (A) [cytosol] + 18.9522 prot_pool [cytosol] => ADP [cytosol] + H+ [cytosol] + KDO(2)-lipid (A) [periplasm] + Phosphate [cytosol]
   Genes: msbA [b0914]

49. Lipid A transport via ABC system (periplasm to extracellular)
   ATP [cytosol] + H2O [cytosol] + KDO(2)-lipid (A) [periplasm] + 5.73093 prot_pool [cytosol] => ADP [cytosol] + H+ [cytosol] + KDO(2)-lipid (A) [extracellular space] + Phosphate [cytosol]
   Genes: lptG [b4262] and lptF [b4261] and lptC [b3199] and lptB [b3201] and lptA [b3200] and lptD [b0054] and lptE [b0641]

50. Lipid A:hexadecanoate transferase (n-C16:0) (extracellular membrane)
   H+ [extracellular space] + Hexadecanoate (n-C16:0) [extracellular space] + KDO(2)-lipid (A) [extracellular space] + 0.306447 prot_pool [cytosol] => H2O [extracellular space] + Hepta-acylated KDO(2)-lipid (A) [extracellular space]
   Genes: pagP [b0622]

51. Phosphoethanolamine transferase (c-C16:1)
   KDO(2)-lipid (A) [periplasm] + Phosphatidylethanolamine (dihexadec-9enoyl, n-C16:1) [periplasm] + 2.84804 prot_pool [cytosol] => 1,2-Diacyl-sn-glycerol (dihexadec-9-enoyl, n-C16:1) [periplasm] + Phosphoethanolamine KDO(2)-lipid (A) [periplasm]
   Genes: eptB [b3546]

52. Phosphoethanolamine lipid A transport via ABC system (periplasm to extracellular)
   ATP [cytosol] + Phosphoethanolamine KDO(2)-lipid (A) [periplasm] + H2O [cytosol] + 5.89116 prot_pool [cytosol] => ADP [cytosol] + Phosphoethanolamine KDO(2)-lipid (A) [extracellular space] + H+ [cytosol] + Phosphate [cytosol]
   Genes: lptG [b4262] and lptF [b4261] and lptC [b3199] and lptB [b3201] and lptA [b3200] and lptD [b0054] and lptE [b0641]

53. Phosphoethanolamine transferase (c-C16:1)
   KDO(2)-lipid (A) [periplasm] + Phosphatidylethanolamine (dioctadec-11-enoyl, n-C18:1) [periplasm] + 2.01227 prot_pool [cytosol] => 1,2-Diacyl-sn-glycerol (dioctadec-11-enoyl, n-C18:1) [periplasm] + Phosphoethanolamine KDO(2)-lipid (A) [periplasm]
   Genes: eptB [b3546]

54. Endotoxin Synthesis (palmitoleoyl ACP)
   Cis-hexadec-9-enoyl-[acyl-carrier protein] (n-C16:1) + KDO(2)-lipid + 1.49089 prot_pool => Acyl carrier protein + KDO(2)-lipid IV(A) with palmitoleoyl  (cytosol)
   Genes: lpxP [b2378]

55. Endotoxin Synthesis (myristoyl transferase)
   KDO(2)-lipid IV(A) with palmitoleoyl + Myristoyl-ACP (n-C14:0ACP) + 0.006577 prot_pool => Acyl carrier protein + Cold adapted KDO(2)-lipid (A)  (cytosol)
   Genes: lpxM [b1855]

56. Lipid (cold) A transport via ABC system (periplasm)
   ATP [cytosol] + H2O [cytosol] + Cold adapted KDO(2)-lipid (A) [cytosol] + 17.7279 prot_pool [cytosol] => ADP [cytosol] + H+ [cytosol] + Cold adapted KDO(2)-lipid (A) [periplasm] + Phosphate [cytosol]
   Genes: msbA [b0914]

57. Cold lipid A transport via ABC system (periplasm to extracellular)
   ATP [cytosol] + H2O [cytosol] + Cold adapted KDO(2)-lipid (A) [periplasm] + 5.38064 prot_pool [cytosol] => ADP [cytosol] + H+ [cytosol] + Cold adapted KDO(2)-lipid (A) [extracellular space] + Phosphate [cytosol]
   Genes: lptG [b4262] and lptF [b4261] and lptC [b3199] and lptB [b3201] and lptA [b3200] and lptD [b0054] and lptE [b0641]

58. Rhamanosyl-N-acetylglucosamyl-undecaprenyl diphosphate O-acetyltransferase (LPS O16 antigen biosynthesis)
   Acetyl-CoA + Rhamanosyl-N-acetylglucosamyl-undecaprenyl diphosphate + 0.657131 prot_pool => O-acetyl-rhamanosyl-N-acetylglucosamyl-undecaprenyl diphosphate + Coenzyme A  (cytosol)
   Genes: wbbJ [b2033]

59. Glucosyltransferase I (LPS O16 antigen biosynthesis)
   O-acetyl-rhamanosyl-N-acetylglucosamyl-undecaprenyl diphosphate + UDPglucose + 1.32658 prot_pool => Glucosyl-O-acetyl-rhamanosyl-N-acetylglucosamyl-undecaprenyl diphosphate + H+ + UDP  (cytosol)
   Genes: wbbK [b2032]

60. Galactofuranosyltransferase (LPS O16 antigen biosynthesis)
   Glucosyl-O-acetyl-rhamanosyl-N-acetylglucosamyl-undecaprenyl diphosphate + UDP-D-galacto-1,4-furanose + 1.19681 prot_pool => Galactofuranosyl-glucosyl-O-acetyl-rhamanosyl-N-acetylglucosamyl-undecaprenyl diphosphate + H+ + UDP  (cytosol)
   Genes: wbbI [b2034]

61. Glucosyltransferase II (LPS O16 antigen biosynthesis)
   Galactofuranosyl-glucosyl-O-acetyl-rhamanosyl-N-acetylglucosamyl-undecaprenyl diphosphate + UDPglucose => H+ + O16 antigen undecaprenyl diphosphate + UDP  (cytosol)

62. O16 antigen (flippase, cytoplasm to periplasm)
   O16 antigen undecaprenyl diphosphate [cytosol] + 0.484861 prot_pool [cytosol] => O16 antigen undecaprenyl diphosphate [periplasm]
   Genes: rfbX [b2037]

63. O16 antigen polymerase (periplasm)
   2 O16 antigen undecaprenyl diphosphate [periplasm] + 0.867511 prot_pool [cytosol] => H+ [periplasm] + (O16 antigen)x2 undecaprenyl diphosphate [periplasm] + Undecaprenyl diphosphate [periplasm]
   Genes: wzzB [b2027] and wbbH [b2035]

64. O16 antigen polymerase (periplasm)
   (O16 antigen)x2 undecaprenyl diphosphate [periplasm] + O16 antigen undecaprenyl diphosphate [periplasm] + 0.867511 prot_pool [cytosol] => H+ [periplasm] + (O16 antigen)x3 undecaprenyl diphosphate [periplasm] + Undecaprenyl diphosphate [periplasm]
   Genes: wzzB [b2027] and wbbH [b2035]

65. O16 antigen polymerase (periplasm)
   (O16 antigen)x3 undecaprenyl diphosphate [periplasm] + O16 antigen undecaprenyl diphosphate [periplasm] + 0.867511 prot_pool [cytosol] => H+ [periplasm] + (O16 antigen)x4 undecaprenyl diphosphate [periplasm] + Undecaprenyl diphosphate [periplasm]
   Genes: wzzB [b2027] and wbbH [b2035]

66. Sedoheptulose 7-phosphate isomerase, EC 5.3.1.28
   Sedoheptulose 7-phosphate + 13.1408 prot_pool => D-Glycero-D-manno-heptose 7-phosphate  (cytosol)
   Genes: gmhA [b0222]

67. D-glycero-D-manno-heptose 7-phosphate kinase
   ATP + D-Glycero-D-manno-heptose 7-phosphate + 4.9976 prot_pool => ADP + D-Glycero-D-manno-heptose 1,7-bisphosphate + H+  (cytosol)
   Genes: hldE [b3052]

68. D-glycero-D-manno-heptose 1,7-bisphosphate phosphatase
   D-Glycero-D-manno-heptose 1,7-bisphosphate + H2O + 0.165686 prot_pool => D-Glycero-D-manno-heptose 1-phosphate + Phosphate  (cytosol)
   Genes: gmhB [b0200]

69. D-glycero-D-manno-hepose 1-phosphate adenyltransferase, EC 2.7.7.70
   ATP + D-Glycero-D-manno-heptose 1-phosphate + H+ + 4.29254 prot_pool => ADP-D-glycero-D-manno-heptose + Diphosphate  (cytosol)
   Genes: hldE [b3052]

70. ADP-D-glycero-D-manno-heptose epimerase, EC 5.1.3.20
   ADP-D-glycero-D-manno-heptose + 0.936473 prot_pool => ADP-L-glycero-D-manno-heptose  (cytosol)
   Genes: rfaD [b3619]

71. UDP-glucuronate C-4'' decarboxylase, EC 1.1.1.305
   Nicotinamide adenine dinucleotide + UDP-D-glucuronate + 64.487 prot_pool => CO2 + Nicotinamide adenine dinucleotide - reduced + UDP-4-keto-pyranose  (cytosol)
   Genes: arnA [b2255]

72. UDP-4''-ketopentose:UDP-4-amino-4-deoxy-L-arabinose aminotransferase, EC 2.6.1.87
   L-Glutamate + UDP-4-keto-pyranose + 3.51123 prot_pool => 2-Oxoglutarate + Uridine 5''-diphospho-{beta}-4-deoxy-4-amino-L-arabinose  (cytosol)
   Genes: arnB [b2253]

73. UDP-4''-ketopentose:UDP-4-amino-4-deoxy-L-arabinose aminotransferase (reversible), EC 2.6.1.87
   2-Oxoglutarate + Uridine 5''-diphospho-{beta}-4-deoxy-4-amino-L-arabinose + 1.7832 prot_pool => L-Glutamate + UDP-4-keto-pyranose  (cytosol)
   Genes: arnB [b2253]

74. UDP-L-Ara4N formyltransferase, EC 2.1.2.13
   10-Formyltetrahydrofolate + Uridine 5''-diphospho-{beta}-4-deoxy-4-amino-L-arabinose + 8.72351 prot_pool => H+ + 5,6,7,8-Tetrahydrofolate + Uridine 5''-diphospho-{beta}-4-deoxy-4-formamido-L-arabinose  (cytosol)
   Genes: arnA [b2255]

Genes: entH, lptG, lptF, lptC, lptB, lptA, lptD, lptE, rfaD, lpxT, msbA, waaL, wzzE, wzyE, wzxE, lpxL, lpxM, lpxP, waaB, waaG, waaO, waaJ, hldE, gmhB, waaP, waaY, waaC, waaF, waaQ, waaU, kdsB, kdsC, kdsA, arnT, pagP, lpxB, waaA, waaZ, wzzB, wbbH, wbbJ, rfbX, wbbI, wbbK, eptB, waaS, gmhA, lpxK, lpxD, acpP, lpxA, arnA, arnB, lpxC, arnF, arnE, arnD, arnC, lpxH

Subsystem: Lipopolysaccharide Biosynthesis / Recycling